AGORA2 Lactobacillus reuteri mlc3: Vitamin B12 metabolism
Organism: Lactobacillus reuteri mlc3
33 reactions and 19 genes.
Reactions are grouped by the subsystem they have in other AGORA2 strains.

reaction | equation | compartment | EC | gene rule | PMID
adenosylcobyric acid synthase (glutamine-hydrolysing) | Adenosyl cobyrinate diamide + 4 ATP + 4 L-glutamine + 4 H2O → adenosyl-cobyric acid + 4 ADP + 4 L-glutamate + 4 H+ + 4 phosphate | cytoplasm | 6.3.5.10 | ECM_RS0105545 | -
adenosylcobinamide amidohydrolase | adenosyl-cobyric acid + 1-Aminopropan-2-ol ⇌ Adenosyl cobinamide + H2O | cytoplasm | 3.5.1.90 | WP_019252113.1 | -
Adenosyl cobinamide kinase | Adenosyl cobinamide + ATP → Adenosyl cobinamide phosphate + ADP + H+ | cytoplasm | 2.7.1.156 | ECM_RS0105575 or ECM_RS0109375 | -
Adenosyl cobinamide phosphate guanyltransferase | Adenosyl cobinamide phosphate + GTP + H+ → Adenosine-GDP-cobinamide + Diphosphate | cytoplasm | 2.7.1.156 | ECM_RS0105575 | -
Adenosylcobalamin 5-phosphate synthase | Adenosine-GDP-cobinamide + N1-(alpha-D-ribosyl)-5,6-dimethylbenzimidazole → Adenosylcobalamin + GMP + H+ | cytoplasm | 3.1.3.73 | ECM_RS0105580 | -
cob(I)alamin adenosyltransferase | ATP + Cob(I)alamin + H+ ⇌ Adenosylcobalamin + triphosphate(5-) | cytoplasm | 2.5.1.17 | - | -
Cobinamide adenyltransferase | ATP + Cobinamide + H+ ⇌ Adenosyl cobinamide + triphosphate(5-) | cytoplasm | 2.5.1.17 | - | -
Adenosyl cobinamide kinase (GTP) | Adenosyl cobinamide + GTP → Adenosyl cobinamide phosphate + GDP + H+ | cytoplasm | 2.7.1.156 | ECM_RS0105575 or ECM_RS0109375 | -
adenosylcobinamide-phosphate synthase | adenosyl-cobyric acid + 1-Aminopropan-2-ol + ATP → Adenosyl cobinamide + ADP + H+ + phosphate | cytoplasm | 6.3.1.10 | ECM_RS0105465 | -
adenosylcobinamide-phosphate synthase | adenosyl-cobyric acid + D-1-Aminopropan-2-ol O-phosphate + ATP → Adenosyl cobinamide phosphate + ADP + H+ + phosphate | cytoplasm | 6.3.1.10 | ECM_RS0105465 | -
precorrin-8X methylmutase | cobalt-precorrin 8 ⇌ Cobyrinate | cytoplasm | 5.4.1.2 | ECM_RS0105470 or WP_019252157.1 | -
Cob(II)yrinate a,c-diamide synthase (glutamine-hydrolysing) | 2 ATP + Cobyrinate + 2 L-glutamine + H2O → 2 ADP + Cob(II)yrinate a,c diamide + 2 L-glutamate + H+ + Diphosphate | cytoplasm | 6.3.1.- | WP_019252027.1 | -
cob(II)yrinic acid a,c-diamide reductase | 2 Cob(II)yrinate a,c diamide + NADH → 2 Cob(I)yrinate a,c diamide + H+ + NAD+ | cytoplasm | 1.16.8.1 | - | -
Oxygen Independent coproporphyrinogen-III oxidase | 2 S-Adenosyl-L-methionine + Coproporphyrinogen III → 2 CO2 + 2 5-Deoxyadenosine + 2 L-methionine + Protoporphyrinogen IX | cytoplasm | 1.3.99.22 | - | -
protoporphyrinogen oxidase (anaerobic) | 3 Fumarate + Protoporphyrinogen IX → Protoporphyrin + 3 Succinate | cytoplasm | 1.3.3.4 | - | -
L threonine kinase | ATP + L-threonine → ADP + H+ + L-Threonine O-3-phosphate | cytoplasm | 2.7.1.177 | - | -
threonine-phosphate decarboxylase | H+ + L-Threonine O-3-phosphate → D-1-Aminopropan-2-ol O-phosphate + CO2 | cytoplasm | 4.1.1.81 | ECM_RS0105455 | -
precorrin-3B C17-methyltransferase | S-Adenosyl-L-methionine + Precorrin 3B → S-Adenosyl-L-homocysteine + 3 H+ + Precorrin 4 | cytoplasm | 2.1.1.131 | ECM_RS0105500 | -
S adenosyl L methionine precorrin 1 C methyltransferase | S-Adenosyl-L-methionine + Precorrin 1 ⇌ S-Adenosyl-L-homocysteine + dihydrosirohydrochlorin | cytoplasm | - | ECM_RS0105510 | -
S adenosyl L methionine uroporphyrinogen III C methyltransferase | S-Adenosyl-L-methionine + Uroporphyrinogen III ⇌ S-Adenosyl-L-homocysteine + H+ + Precorrin 1 | cytoplasm | - | ECM_RS0105510 | -
precorrin-2 C20-methyltransferase | S-Adenosyl-L-methionine + dihydrosirohydrochlorin → S-Adenosyl-L-homocysteine + H+ + Precorrin 3 A | cytoplasm | 2.1.1.130 | ECM_RS0105520 | -
sirohydrochlorin dehydrogenase (NAD) | dihydrosirohydrochlorin + NAD+ → H+ + NADH + sirohydrochlorin | cytoplasm | 1.3.1.76, 2.1.1.107 | - | -
sirohydrochlorin cobaltochelatase, irreversible | Co2+ + sirohydrochlorin → cobalt-precorrin 2 + H+ | cytoplasm | 4.99.1.3 | WP_019252037.1 or ECM_RS0105515 | -
precorrin-2 C20-methyltransferase | S-Adenosyl-L-methionine + cobalt-precorrin 2 → S-Adenosyl-L-homocysteine + cobalt-precorrin 3 + H+ | cytoplasm | 2.1.1.130 | ECM_RS0105520 | -
precorrin-3B C17-methyltransferase | S-Adenosyl-L-methionine + cobalt-precorrin 3 → S-Adenosyl-L-homocysteine + cobalt-precorrin 4 | cytoplasm | 2.1.1.131 | ECM_RS0105500 | -
precorrin-4 C11-methyltransferase | S-Adenosyl-L-methionine + cobalt-precorrin 4 → S-Adenosyl-L-homocysteine + cobalt-precorrin 5 + H+ | cytoplasm | 2.1.1.133 | ECM_RS0105490 | -
precorrin-5 C1-methyltransferase | S-Adenosyl-L-methionine + cobalt-precorrin 5 + H2O → Acetaldehyde + S-Adenosyl-L-homocysteine + cobalt-precorrin 6 + H+ | cytoplasm | 2.1.1.- | - | -
Precorrin-5 C1-methyltransferase, step 1 | cobalt-precorrin 5 + H2O → Acetaldehyde + Cobalt-precorrin-5b + H+ | cytoplasm | - | WP_019252033.1 | -
sirohydrochlorin ferrochelatase | Fe2+ + sirohydrochlorin → 3 H+ + Siroheme | cytoplasm | 2.1.1.107, 1.3.1.76, 4.99.1.4 | ECM_RS0105515 | -
precorrin-4 C11-methyltransferase | S-Adenosyl-L-methionine + Precorrin 4 → S-Adenosyl-L-homocysteine + H+ + Precorrin 5 | cytoplasm | 2.1.1.133 | ECM_RS0105490 | -
precorrin-8X methylmutase | H+ + Precorrin 8 → Hydrogenobyrinate | cytoplasm | 5.4.1.2 | ECM_RS0105470 or WP_019252157.1 | -
Hydrogenobyrinate  <=> Hydrogenobyrinate a,c diamide | 2 ATP + 2 L-glutamine + H2O + Hydrogenobyrinate → 2 ADP + 2 L-glutamate + H+ + Hydrogenobyrinate a,c diamide + Diphosphate | cytoplasm | 6.3.5.9, 6.3.5.11 | WP_019252027.1 | -
alpha-ribazole 5-phosphate phosphatase | N1-(5-Phospho-alpha-D-ribosyl)-5,6-dimethylbenzimidazole + H2O → phosphate + N1-(alpha-D-ribosyl)-5,6-dimethylbenzimidazole | cytoplasm | 3.1.3.- | ECM_RS0105585 or ECM_RS0105425 | -